Reactions with no subsystem in Dickeya dadantii (strain Ech703) (part 4 of 6)
Subsystem of Path2Models BMID000000141100, a genome-scale metabolic model of Dickeya dadantii (strain Ech703). It holds 873 reactions and 664 genes.

- H(+) + a cis,cis-delta21,39-3-oxo-C58:2-[acp] + NADPH ⇌ a cis,cis-delta21,39-3-hydroxyC58:2-[acp] + NADP(+) in the intracellular. MNXR64074_i (EC 1.1.1.100), encoded by MetaCyc_GHJU_1625_MONOMER.
- H(+) + a cis,cis-delta7,19-3-oxo-C38:2-[acp] + NADPH ⇌ a cis,cis-delta7,19-3-hydroxyC38:2-[acp] + NADP(+) in the intracellular. MNXR64040_i (EC 1.1.1.100), encoded by MetaCyc_GHJU_1625_MONOMER.
- H(+) + a 3-oxo-pimelyl-[acp] methyl ester + NADPH ⇌ a 3R-hydroxypimelyl-[acp] methyl ester + NADP(+) in the intracellular. MNXR21510_i (EC 1.1.1.100), encoded by MetaCyc_GHJU_1625_MONOMER.
- a 3R-hydroxypimelyl-[acp] methyl ester ⇌ an enoylpimelyl-[acp] methyl ester + H2O in the intracellular. MNXR21511_i (EC 4.2.1.59), no gene assigned.
- H(+) + NADPH + a 3-oxoacyl-[acp] ⇌ NADP(+) + a (3R)-3-hydroxyacyl-[acyl-carrier protein] in the intracellular. MNXR19616_i (EC 1.1.1.100), encoded by MetaCyc_GHJU_1625_MONOMER.
- H2O + a trans-2-enoyl-[acyl-carrier protein] ⇌ a (3R)-3-hydroxyacyl-[acyl-carrier protein] in the intracellular. MNXR19611_i (EC 4.2.1.59), encoded by MetaCyc_GHJU_3028_MONOMER.
- H(+) + a cis,cis-delta5,23-3-oxo-C42:2-[acp] + NADPH ⇌ a cis,cis-delta5,23-3-hydroxyC42:2-[acp] + NADP(+) in the intracellular. MNXR64024_i (EC 1.1.1.100), encoded by MetaCyc_GHJU_1625_MONOMER.
- H(+) + a cis,cis-delta15,33-3-oxo-C52:2-[acp] + NADPH ⇌ a cis,cis-delta15,33-3-hydroxy C52:2-[acp] + NADP(+) in the intracellular. MNXR64017_i (EC 1.1.1.100), encoded by MetaCyc_GHJU_1625_MONOMER.
- H(+) + a cis-delta5-3-oxo-C24:1-[acp] + NADPH ⇌ a cis-delta5-3-hydroxyC24:1-[acp] + NADP(+) in the intracellular. MNXR64080_i (EC 1.1.1.100), no gene assigned.
- H(+) + a cis,cis-delta7,25-3-oxo-C44:2-[acp] + NADPH ⇌ a cis,cis-delta7,25-3-hydroxyC44:2-[acp] + NADP(+) in the intracellular. MNXR64056_i (EC 1.1.1.100), encoded by MetaCyc_GHJU_1625_MONOMER.
- H(+) + NADPH + a 3-oxo-docosapentaenoyl [acp] ⇌ NADP(+) + 3R-hydroxy-docosapentaenoyl [acp] in the intracellular. MNXR62742_i (EC 1.1.1.100), no gene assigned.
- H(+) + a 3-oxo-cis-Δ9-hexadecenoyl-[acp] + NADPH ⇌ a 3R-hydroxy cis Δ9-hexadecenoyl-[acp] + NADP(+) in the intracellular. MNXR20969_i (EC 1.1.1.100), no gene assigned.
- a 3R-hydroxy cis Δ9-hexadecenoyl-[acp] ⇌ a trans-Δ3-cis-Δ9-hexadecenoyl-[acp] + H2O in the intracellular. MNXR20970_i (EC 4.2.1.59), no gene assigned.
- H(+) + NADPH + a 3-oxo-hexanoyl-[acp] ⇌ an (R)-3-hydroxyhexanoyl-[acp] + NADP(+) in the intracellular. MNXR23864_i (EC 1.1.1.100), no gene assigned.
- H2O + a trans hex-2-enoyl-[acp] ⇌ an (R)-3-hydroxyhexanoyl-[acp] in the intracellular. MNXR23865_i (EC 4.2.1.59), no gene assigned.
- H(+) + a cis-delta17-3-oxo-C36:1-[acp] + NADPH ⇌ a cis-delta17-3-hydroxyC36:1-[acp] + NADP(+) in the intracellular. MNXR64086_i (EC 1.1.1.100), no gene assigned.
- H(+) + NADPH + 3-oxo-eicosatrienoyl-CoA ⇌ NADP(+) + 3-hydroxy-eicosatrienoyl-CoA in the intracellular. MNXR62733_i (EC 1.1.1.100), encoded by MetaCyc_GHJU_1625_MONOMER.
- H(+) + NADPH + an acetoacetyl-[acp] ⇌ NADP(+) + a (R)-3-hydroxybutanoyl-[acp] in the intracellular. MNXR23861_i (EC 1.1.1.100), encoded by MetaCyc_GHJU_1625_MONOMER.
- H2O + a crotonyl-[acp] ⇌ a (R)-3-hydroxybutanoyl-[acp] in the intracellular. MNXR20006_i (EC 4.2.1.59), no gene assigned.
- H(+) + NADPH + 3-oxo-docosapentaenoyl-CoA ⇌ NADP(+) + 3-hydroxy-docosapentaenoyl-CoA in the intracellular. MNXR62989_i (EC 1.1.1.100), encoded by MetaCyc_GHJU_1625_MONOMER.
- a cis-delta15-C34:1-[acp] + a malonyl-[acp] ⇌ a cis-delta17-3-oxo-C36:1-[acp] + CO(2) + holo-[acyl-carrier protein] in the intracellular. MNXR64084_i (EC 2.3.1.41), encoded by MetaCyc_GHJU_1623_MONOMER.
- CO(2) + a 3-oxoacyl-[acp] + holo-[acyl-carrier protein] ⇌ a 2,3,4-saturated fatty acyl-[acp] + a malonyl-[acp] in the intracellular. MNXR36837_i (EC 2.3.1.41), encoded by MetaCyc_GHJU_89_MONOMER or MetaCyc_GHJU_101_MONOMER or MetaCyc_GHJU_104_MONOMER or MetaCyc_GHJU_1627_MONOMER or MetaCyc_GHJU_2363_MONOMER or MetaCyc_GHJU_3159_MONOMER or MetaCyc_GHJU_1623_MONOMER.
- a cis-delta17-C36:1-[acp] + a malonyl-[acp] ⇌ a cis-delta19-3-oxo-C38:1-[acp] + CO(2) + holo-[acyl-carrier protein] in the intracellular. MNXR64009_i (EC 2.3.1.41), encoded by MetaCyc_GHJU_1623_MONOMER.
- a cis-delta11-3-oxo-C30:1-[acp] + CO(2) + holo-[acyl-carrier protein] ⇌ a cis-delta9-C28:1-[acp] + a malonyl-[acp] in the intracellular. MNXR64020_i (EC 2.3.1.41), encoded by MetaCyc_GHJU_1623_MONOMER.
- a cis-delta5-C24:1-[acp] + a malonyl-[acp] ⇌ a cis-delta7-3-oxo-C26:1-[acp] + CO(2) + holo-[acyl-carrier protein] in the intracellular. MNXR64045_i (EC 2.3.1.41), encoded by MetaCyc_GHJU_1623_MONOMER.
- holo-[acyl-carrier protein] + Kdo2-lipid A(6-) ⇌ (KDO)2-(lauroyl)-lipid IVA + a myristoyl-[acp] in the intracellular. MNXR37201_i (EC 2.3.1.-), encoded by MetaCyc_GHJU_2181_MONOMER.
- H(+) + a myristoyl-[acp] + malonyl-CoA ⇌ CoA + CO(2) + a 3-oxo-palmitoyl-[acp] in the intracellular. MNXR63797_i (EC 2.3.1.41), encoded by MetaCyc_GHJU_2630_MONOMER or MetaCyc_GHJU_1623_MONOMER.
- CO(2) + a 3-oxo-palmitoyl-[acp] + holo-[acyl-carrier protein] ⇌ a myristoyl-[acp] + a malonyl-[acp] in the intracellular. MNXR37885_i (EC 2.3.1.41), no gene assigned.
- (KDO)2-(palmitoleoyl-myristoyl)-lipid A + holo-[acyl-carrier protein] ⇌ a myristoyl-[acp] + (KDO)2-(palmitoleoyl)-lipid IVA in the intracellular. MNXR37202_i (EC 2.3.1.-), encoded by MetaCyc_GHJU_2181_MONOMER.
- H(+) + NADH(2-) + a trans tetradec-2-enoyl-[acp] ⇌ a myristoyl-[acp] + NAD(+) in the intracellular. MNXR23953_i (EC 1.3.1.9), no gene assigned.
- H(+) + NADH(2-) + 2-methylacetoacetyl-CoA(4-) ⇌ 2-methyl-3-hydroxybutyryl-CoA + NAD(+) in the intracellular. MNXR61443_i (EC 1.1.1.178), no gene assigned.
- H2O + 2-methylbut-2-enoyl-CoA ⇌ 2-methyl-3-hydroxybutyryl-CoA in the intracellular. MNXR64201_i (EC 4.2.1.17), encoded by MetaCyc_GHJU_1401_MONOMER.
- H(+) + NADH(2-) + keto-D-fructuronate ⇌ D-mannonate + NAD(+) in the intracellular. MNXR37188_i (EC 1.1.1.57), encoded by MetaCyc_GHJU_995_MONOMER.
- H(+) + NADH(2-) + 3-methylthiopropanal ⇌ 3-methylthiopropanol + NAD(+) in the intracellular. MNXR22914_i (EC 1.1.1.1), encoded by MetaCyc_GHJU_1995_MONOMER.
- H(+) + NADH(2-) + ketone ⇌ a secondary alcohol + NAD(+) in the intracellular. Secondary_alcohol:NAD+ oxidoreductase (EC 1.1.1.1, 1.1.1.-), encoded by MetaCyc_GHJU_1995_MONOMER.
- H(+) + NADH(2-) + 3-methoxy-4-hydroxyphenylglycolaldehyde ⇌ 3-methoxy-4-hydroxyphenylglycol + NAD(+) in the intracellular. MNXR21100_i (EC 1.1.1.1), encoded by MetaCyc_GHJU_1995_MONOMER.
- phytol + NAD(+) ⇌ phytenal: C20H38O + NADH(2-) + H(+) in the intracellular. RXN66-478, encoded by MetaCyc_GHJU_1995_MONOMER.
- 2 H(+) + NADH(2-) + urate ⇌ 9H-xanthine + H2O + NAD(+) in the intracellular. MNXR26379_i (EC 1.17.1.4), no gene assigned.
- H(+) + NADH(2-) + 3-methylbutanal ⇌ isoamylol + NAD(+) in the intracellular. 3-Methylbutanol:NAD(P) oxidoreductase (EC 1.1.1.1, 1.1.1.265), encoded by MetaCyc_GHJU_1995_MONOMER.
- H(+) + NADH(2-) + 3-indoleglycolaldehyde ⇌ NAD(+) + indole-3-glycol in the intracellular. MNXR22689_i (EC 1.1.1.1), encoded by MetaCyc_GHJU_1995_MONOMER.
- H(+) + NADH(2-) + isobutyraldehyde ⇌ isobutanol + NAD(+) in the intracellular. MNXR22890_i (EC 1.1.1.1), encoded by MetaCyc_GHJU_1995_MONOMER.
- H(+) + NADH(2-) + 2-methylbutanal ⇌ 2-methylbutan-1-ol + NAD(+) in the intracellular. MNXR22908_i (EC 1.1.1.1), encoded by MetaCyc_GHJU_1995_MONOMER.
- H(+) + NADH(2-) + (5-hydroxyindol-3-yl)acetaldehyde ⇌ NAD(+) + 5-hydroxytryptophol in the intracellular. MNXR21032_i (EC 1.1.1.1), encoded by MetaCyc_GHJU_1995_MONOMER.
- H(+) + NADH(2-) + D-tagaturonate ⇌ D-altronate + NAD(+) in the intracellular. MNXR4977_i (EC 1.1.1.58), encoded by MetaCyc_GHJU_3455_MONOMER.
- H(+) + NADH(2-) + acetyl-CoA(4-) + acetaldehyde ⇌ CoA + acetoin + NAD(+) in the intracellular. acetyl-CoA:acetoin O-acetyltransferase (EC 2.3.1.190), no gene assigned.
- H(+) + NADH(2-) + propanoyl-CoA ⇌ CoA + NAD(+) + propanal in the intracellular. MNXR62675_i (EC 1.2.1.-), encoded by MetaCyc_GHJU_1995_MONOMER.
- H(+) + NADH(2-) + (S)-lactaldehyde ⇌ (S)-propane-1,2-diol + NAD(+) in the intracellular. (S)-Propane-1,2-diol:NAD+ oxidoreductase (EC 1.1.1.77), encoded by MetaCyc_GHJU_3381_MONOMER.
- NAD(+) ⇌ cyclic ADP-ribose: C15H20N5O13P2 + nicotinamide in the intracellular. RXN-13872, no gene assigned.
- cyclic ADP-ribose: C15H20N5O13P2 + H2O ⇌ ADP-D-ribose + H(+) in the intracellular. RXN-13873, no gene assigned.
- H2O + 2 NAD(+) + UDP-N-acetyl-alpha-D-mannosamine ⇌ 3 H(+) + 2 NADH(2-) + UDP-N-acetyl-beta-D-mannosaminouronate in the intracellular. MNXR64215_i (EC 1.1.1.-), encoded by MetaCyc_GHJU_206_MONOMER.
- H(+) + UDP + beta-D-ManNAcA-(1->4)-alpha-D-GlcNAc-1-diphospho-ditrans,octacis-undecaprenol ⇌ N-acetyl-D-glucosaminyldiphospho-ditrans,octacis-undecaprenol + UDP-N-acetyl-beta-D-mannosaminouronate in the intracellular. MNXR56888_i (EC 2.4.1.180), encoded by MetaCyc_GHJU_212_MONOMER.
- H(+) + NADH(2-) + a trans hexadecenoyl-[acp] ⇌ a palmitoyl-[acp] + NAD(+) in the intracellular. MNXR23954_i (EC 1.3.1.9), no gene assigned.
- H(+) + NADH(2-) + a trans dodec-2-enoyl-[acp] ⇌ a dodecanoyl-[acp] + NAD(+) in the intracellular. MNXR23952_i (EC 1.3.1.9), no gene assigned.
- H(+) + NADH(2-) + a trans-Δ2-decenoyl-[acp] ⇌ a decanoyl-[acp] + NAD(+) in the intracellular. MNXR23951_i (EC 1.3.1.9), no gene assigned.
- H(+) + NADH(2-) + a trans oct-2-enoyl-[acp] ⇌ an octanoyl-[acp] + NAD(+) in the intracellular. MNXR23950_i (EC 1.3.1.9), no gene assigned.
- holo-[acyl-carrier protein] + a [glycine-cleavage complex H protein] N6-octanoyl-L-lysine ⇌ an octanoyl-[acp] + glycine cleavage system lipoyl carrier in the intracellular. MNXR62757_i (EC 2.3.1.181), encoded by MetaCyc_GHJU_1111_MONOMER.
- a [lipoyl-carrier protein] N6-lipoyl-L-lysine + glycine cleavage system lipoyl carrier ⇌ a [glycine-cleavage complex H protein] N6-lipoyl-L-lysine + lipoylprotein in the intracellular. MNXR62752_i (EC 2.3.1.200), no gene assigned.
- AMP + a [glycine-cleavage complex H protein] N6-lipoyl-L-lysine ⇌ an apo glycine-cleavage complex H protein + lipoyl-AMP(1-) in the intracellular. MNXR62758_i (EC 2.7.7.63), encoded by MetaCyc_GHJU_1667_MONOMER.
- H(+) + an apo glycine-cleavage complex H protein + lipoate + ATP ⇌ diphosphate(3-) + AMP + a [glycine-cleavage complex H protein] N6-lipoyl-L-lysine in the intracellular. MNXR24114_i (EC 2.7.7.63), encoded by MetaCyc_GHJU_1667_MONOMER.
- glycine + a [glycine-cleavage complex H protein] N6-lipoyl-L-lysine ⇌ a [glycine-cleavage complex H protein] N6-aminomethyldihydrolipoyl-L-lysine + CO(2) in the intracellular. MNXR20389_i (EC 1.4.4.2), encoded by MetaCyc_GHJU_3376_MONOMER or MetaCyc_GHJU_3374_MONOMER.
- a cis-delta11-C30:1-[acp] + a malonyl-[acp] ⇌ a cis-delta13-3-oxo-C32:1-[acp] + CO(2) + holo-[acyl-carrier protein] in the intracellular. MNXR64034_i (EC 2.3.1.41), encoded by MetaCyc_GHJU_1623_MONOMER.
- a cis-delta13-C32:1-[acp] + a malonyl-[acp] ⇌ a cis-delta15-3-oxo-C34:1-[acp] + CO(2) + holo-[acyl-carrier protein] in the intracellular. MNXR64047_i (EC 2.3.1.41), encoded by MetaCyc_GHJU_1623_MONOMER.
- a cis-docos-3-enoyl-[acp] + a malonyl-[acp] ⇌ a cis-delta5-3-oxo-C24:1-[acp] + CO(2) + holo-[acyl-carrier protein] in the intracellular. MNXR64038_i (EC 2.3.1.41), encoded by MetaCyc_GHJU_1623_MONOMER.
- CO(2) + a 3-oxoacyl-[acp] + holo-[acyl-carrier protein] ⇌ a malonyl-[acp] + acyl-[acyl-carrier protein] in the intracellular. MNXR61508_i (EC 2.3.1.41), encoded by MetaCyc_GHJU_2630_MONOMER or MetaCyc_GHJU_1623_MONOMER.
- CO(2) + an acetoacetyl-[acp] + holo-[acyl-carrier protein] ⇌ acetyl-[acyl-carrier protein] + a malonyl-[acp] in the intracellular. MNXR47463_i (EC 2.3.1.41), encoded by MetaCyc_GHJU_89_MONOMER or MetaCyc_GHJU_101_MONOMER or MetaCyc_GHJU_104_MONOMER or MetaCyc_GHJU_1627_MONOMER or MetaCyc_GHJU_2363_MONOMER or MetaCyc_GHJU_2630_MONOMER or MetaCyc_GHJU_3159_MONOMER.
- a 3-oxo-glutaryl-[acp] methyl ester + CoA + CO(2) ⇌ a malonyl-[acp] + malonyl-CoA methyl ester in the intracellular. MNXR62388_i (EC 2.3.1.180), no gene assigned.
- H(+) + holo-[acyl-carrier protein] + malonyl-CoA ⇌ CoA + a malonyl-[acp] in the intracellular. MNXR62017_i (EC 2.3.1.39), encoded by MetaCyc_GHJU_1464_MONOMER or MetaCyc_GHJU_1465_MONOMER or MetaCyc_GHJU_1624_MONOMER.
- CoA + CO(2) + an acetoacetyl-[acp] ⇌ acetyl-CoA(4-) + a malonyl-[acp] in the intracellular. MNXR19386_i (EC 2.3.1.180), encoded by MetaCyc_GHJU_89_MONOMER or MetaCyc_GHJU_101_MONOMER or MetaCyc_GHJU_104_MONOMER or MetaCyc_GHJU_2363_MONOMER or MetaCyc_GHJU_3159_MONOMER.
- a cis-Δ3-decenoyl-[acp] + a malonyl-[acp] ⇌ a 3-oxo-cis-Δ5-dodecenoyl-[acp] + CO(2) + holo-[acyl-carrier protein] in the intracellular. MNXR37931_i, encoded by MetaCyc_GHJU_89_MONOMER or MetaCyc_GHJU_101_MONOMER or MetaCyc_GHJU_104_MONOMER or MetaCyc_GHJU_2363_MONOMER or MetaCyc_GHJU_3159_MONOMER.
- H(+) + UDP-2,3-bis(3-hydroxytetradecanoyl)-D-glucosamine(2-) + holo-[acyl-carrier protein] ⇌ UDP-3-O-[(3R)-3-hydroxytetradecanoyl]-D-glucosamine(1-) + an (3R)-3-hydroxymyristoyl-[acp] in the intracellular. MNXR38093_i (EC 2.3.1.191), encoded by MetaCyc_GHJU_3029_MONOMER.
- H2O + a trans tetradec-2-enoyl-[acp] ⇌ an (3R)-3-hydroxymyristoyl-[acp] in the intracellular. MNXR23879_i (EC 4.2.1.59), no gene assigned.
- H(+) + a pimelyl-[acp] + L-alanine zwitterion ⇌ 8-amino-7-oxononanoic acid zwitterion + CO(2) + holo-[acyl-carrier protein] in the intracellular. MNXR37414_i (EC 2.3.1.47), encoded by MetaCyc_GHJU_2484_MONOMER.
- H(+) + a hexanoyl-[acp] + malonyl-CoA ⇌ CoA + CO(2) + a 3-oxo-octanoyl-[acp] in the intracellular. MNXR63793_i (EC 2.3.1.41), encoded by MetaCyc_GHJU_2630_MONOMER or MetaCyc_GHJU_1623_MONOMER.
- H(+) + L-tartrate ⇌ CO(2) + D-glycerate in the intracellular. (R,R)-tartrate carboxy-lyase (D-glycerate-forming) (EC 4.1.1.73), encoded by MetaCyc_GHJU_3228_MONOMER.
- H(+) + 3-methyl-2-oxobutanoate ⇌ CO(2) + isobutyraldehyde in the intracellular. MNXR22886_i (EC 4.1.1.72), no gene assigned.
- 2 H(+) + L-2-amino-3-oxobutanoate ⇌ ammonioacetone + CO(2) in the intracellular. R03758 (EC 1.1.1.103), no gene assigned.
- CO(2) + NH4(+) + an L-amino acid ⇌ N-carbamoyl-L-amino acid + H2O in the intracellular. N-carbamoyl-L-amino acid amidohydrolase (EC 3.5.1.87), encoded by MetaCyc_GHJU_47_MONOMER or MetaCyc_GHJU_930_MONOMER.
- 2 H(+) + urea-1-carboxylate + ADP + phosphate ⇌ urea + CO(2) + H2O + ATP in the intracellular. MNXR11510_i (EC 6.3.4.6), encoded by MetaCyc_GHJU_2424_MONOMER.
- CoA + 3-oxo-5,6-dehydrosuberyl-CoA ⇌ acetyl-CoA(4-) + 2,3-dehydroadipyl-CoA in the intracellular. MNXR63950_i (EC 2.3.1.16, 2.3.1.n11), encoded by MetaCyc_GHJU_3835_MONOMER.
- H2O + 2,3-dehydroadipyl-CoA ⇌ 3-hydroxyadipyl-CoA in the intracellular. MNXR63951_i (EC 4.2.1.17), encoded by MetaCyc_GHJU_1401_MONOMER.
- 3 H(+) + acetyl-CoA(4-) + 3-hydroxyadipyl-CoA ⇌ CoA + 2-[(1R,6S)-1,6-dihydroxycyclohexa-2,4-dien-1-yl]acetyl-coA + 2 H2O in the intracellular. MNXR55229_i, encoded by MetaCyc_GHJU_1401_MONOMER.
- CoA + 3-oxoadipyl-CoA(5-) ⇌ acetyl-CoA(4-) + succinyl-CoA in the intracellular. MNXR63213_i (EC 2.3.1.174), no gene assigned.
- acetoacetate + succinyl-CoA ⇌ succinate(2-) + acetoacetyl-CoA in the intracellular. MNXR64155_i (EC 2.8.3.5), encoded by MetaCyc_GHJU_1406_MONOMER.
- H2O + acetyl-CoA(4-) + acetoacetyl-CoA ⇌ H(+) + CoA + (3S)-3-hydroxy-3-methylglutaryl-CoA(5-) in the intracellular. MNXR61984_i (EC 2.3.3.10), encoded by MetaCyc_GHJU_1449_MONOMER.
- CoA + acetoacetyl-CoA ⇌ 2 acetyl-CoA(4-) in the intracellular. MNXR61851_i (EC 2.3.1.9), encoded by MetaCyc_GHJU_1404_MONOMER or MetaCyc_GHJU_1409_MONOMER.
- CoA + β-ketovaleryl-CoA ⇌ acetyl-CoA(4-) + propanoyl-CoA in the intracellular. MNXR62625_i (EC 2.3.1.9), encoded by MetaCyc_GHJU_1404_MONOMER or MetaCyc_GHJU_1409_MONOMER.
- CoA + 2-methylacetoacetyl-CoA(4-) ⇌ acetyl-CoA(4-) + propanoyl-CoA in the intracellular. MNXR62028_i (EC 2.3.1.9), encoded by MetaCyc_GHJU_1404_MONOMER or MetaCyc_GHJU_1409_MONOMER.
- CoA + a ribosomal protein-N-acetyl-L-alanine ⇌ acetyl-CoA(4-) + a ribosomal protein-L-alanine in the intracellular. MNXR19372_i (EC 2.3.1.128), encoded by MetaCyc_GHJU_2220_MONOMER or MetaCyc_GHJU_3393_MONOMER.
- CoA + a [methyl-Co(III) corrinoid Fe-S protein] + carbon monoxide ⇌ acetyl-CoA(4-) + a [Co(I) corrinoid Fe-S protein] in the intracellular. MNXR61853_i (EC 2.3.1.169), encoded by MetaCyc_GHJU_3323_MONOMER.
- 5-methyltetrahydrofolate(2-) + a [Co(I) corrinoid Fe-S protein] ⇌ (6S)-5,6,7,8-tetrahydrofolate + a [methyl-Co(III) corrinoid Fe-S protein] in the intracellular. MNXR20546_i (EC 2.1.1.258), no gene assigned.
- (6R)-5,10-methylenetetrahydrofolate + H2O ⇌ formaldehyde + (6S)-5,6,7,8-tetrahydrofolate in the intracellular. R09093, no gene assigned.
- 2 H2O + formaldehyde ⇌ methanol + hydrogen peroxide in the intracellular. methanol:hydrogen-peroxide oxidoreductase (EC 1.11.1.21, 1.11.1.6, 1.11.1.7), encoded by Dd703_1362.
- H(+) + methanol + salicylate ⇌ methyl salicylate + H2O in the intracellular. MNXR24752_i (EC 3.1.1.1), encoded by MetaCyc_GHJU_321_MONOMER.
- H2O + methyl (-)-jasmonate ⇌ H(+) + methanol + jasmonate in the intracellular. MNXR62209_i (EC 3.1.1.1), encoded by MetaCyc_GHJU_321_MONOMER.
- H(+) + methanol + indole-3-acetate ⇌ methyl indole-3-acetate + H2O in the intracellular. MNXR21002_i (EC 3.1.1.1), encoded by MetaCyc_GHJU_321_MONOMER.
- methanol + a homogalacturonan ⇌ methylesterified 1,4-α-D-galacturonosyl + H2O in the intracellular. MNXR22497_i (EC 3.1.1.11), encoded by MetaCyc_GHJU_2813_MONOMER.
- H2O + a pectin ⇌ methanol + a pectate in the intracellular. MNXR37225_i (EC 3.1.1.11), encoded by MetaCyc_GHJU_2813_MONOMER.
- a pectate ⇌ a pectate + 4-(4-deoxy-alpha-D-gluc-4-enuronosyl)-D-galacturonate in the intracellular. MNXR15029_i (EC 4.2.2.9), encoded by MetaCyc_GHJU_4095_MONOMER or MetaCyc_GHJU_2074_MONOMER.
- a pectate ⇌ a pectate + a pectate oligosaccharide with 4-(4-deoxy-α-D-galact-4-enuronosyl)-D-galacturonate end in the intracellular. MNXR20019_i (EC 4.2.2.2), encoded by MetaCyc_GHJU_354_MONOMER or MetaCyc_GHJU_2246_MONOMER.
- H2O + methyl β-D-glucoside 6-phosphate ⇌ methanol + beta-D-glucose 6-phosphate(2-) in the intracellular. MNXR63976_i (EC 3.2.1.86), encoded by MetaCyc_GHJU_778_MONOMER.
- beta-D-fructofuranose + beta-D-glucose 6-phosphate(2-) ⇌ sucrose 6(F)-phosphate(2-) + H2O in the intracellular. MNXR19759_i (EC 3.2.1.26), encoded by MetaCyc_GHJU_3669_MONOMER.
- H2O + 6-phosphonato-beta-D-glucosyl-(1->4)-D-glucose(2-) ⇌ beta-D-glucose + beta-D-glucose 6-phosphate(2-) in the intracellular. MNXR61839_i (EC 3.2.1.86), encoded by MetaCyc_GHJU_778_MONOMER.
- beta-D-glucose + alpha-maltotetraose ⇌ alpha-maltotriose + beta-maltose in the intracellular. MNXR39730_i (EC 2.4.1.25), encoded by MetaCyc_GHJU_318_MONOMER.
- linear maltodextrin + alpha-D-glucose ⇌ linear maltodextrin + beta-maltose in the intracellular. MNXR62566_i (EC 2.4.1.25), encoded by MetaCyc_GHJU_318_MONOMER.
- linear maltodextrin + phosphate ⇌ linear maltodextrin + alpha-D-glucose 1-phosphate(2-) in the intracellular. 1,4-alpha-D-Glucan:orthophosphate alpha-D-glucosyltransferase (EC 2.4.1.1), encoded by MetaCyc_GHJU_285_MONOMER or MetaCyc_GHJU_317_MONOMER.
- limit dextrin + alpha-D-glucose 1-phosphate(2-) ⇌ glycogen + phosphate in the intracellular. MNXR61973_i (EC 2.4.1.1), encoded by MetaCyc_GHJU_285_MONOMER or MetaCyc_GHJU_317_MONOMER.
- alpha-maltotetraose + alpha-D-glucose 1-phosphate(2-) ⇌ glycogen + phosphate in the intracellular. MNXR37145_i (EC 2.4.1.1), encoded by MetaCyc_GHJU_285_MONOMER or MetaCyc_GHJU_317_MONOMER.
- alpha-D-glucose ⇌ glycogen in the intracellular. MNXR61970_i (EC 2.4.1.18), encoded by MetaCyc_GHJU_281_MONOMER.
- a long-linear glucan + phosphate ⇌ a long-linear glucan + alpha-D-glucose 1-phosphate(2-) in the intracellular. MNXR37629_i (EC 2.4.1.1), encoded by MetaCyc_GHJU_285_MONOMER or MetaCyc_GHJU_317_MONOMER.
- a long-linear glucan + alpha-D-glucose ⇌ a short glucan in the intracellular. MNXR22483_i (EC 2.4.1.25), encoded by MetaCyc_GHJU_318_MONOMER.
- a linear malto-oligosaccharide + phosphate ⇌ a linear malto-oligosaccharide + alpha-D-glucose 1-phosphate(2-) in the intracellular. MNXR37560_i (EC 2.4.1.1), encoded by MetaCyc_GHJU_285_MONOMER or MetaCyc_GHJU_317_MONOMER.
- alpha-D-glucose 1-phosphate(2-) ⇌ a debranched limit dextrin + phosphate in the intracellular. MNXR37839_i (EC 2.4.1.1), encoded by MetaCyc_GHJU_285_MONOMER or MetaCyc_GHJU_317_MONOMER.
- beta-D-glucose + a debranched limit dextrin ⇌ a limit dextrin with short branches + H2O in the intracellular. MNXR19762_i (EC 3.2.1.33), no gene assigned.
- limit dextrin ⇌ a limit dextrin with short branches in the intracellular. MNXR63669_i (EC 2.4.1.25), encoded by MetaCyc_GHJU_318_MONOMER.
- H2O + limit dextrin ⇌ alpha-maltotetraose + a debranched limit dextrin in the intracellular. MNXR63884_i (EC 3.2.1.33), encoded by MetaCyc_GHJU_282_MONOMER.
- alpha-maltotriose + alpha-D-glucose 1-phosphate(2-) ⇌ alpha-maltotetraose + phosphate in the intracellular. MNXR39737_i (EC 2.4.1.1), encoded by MetaCyc_GHJU_285_MONOMER or MetaCyc_GHJU_317_MONOMER.
- phosphate + alpha-D-glucose ⇌ alpha-D-glucose 1-phosphate(2-) + alpha-D-glucose in the intracellular. MNXR63885_i (EC 2.4.1.1), encoded by MetaCyc_GHJU_285_MONOMER or MetaCyc_GHJU_317_MONOMER.
- H2O + alpha-maltotriose ⇌ beta-maltose + alpha-D-glucose in the intracellular. MNXR39720_i (EC 3.2.1.20), no gene assigned.
- H2O + nigerose ⇌ 2 alpha-D-glucose in the intracellular. MNXR14470_i (EC 3.2.1.-, 3.2.1.20, 3.2.1.3), encoded by MetaCyc_GHJU_200_MONOMER or MetaCyc_GHJU_361_MONOMER or MetaCyc_GHJU_710_MONOMER or MetaCyc_GHJU_770_MONOMER or MetaCyc_GHJU_777_MONOMER or MetaCyc_GHJU_991_MONOMER or MetaCyc_GHJU_1438_MONOMER or MetaCyc_GHJU_1706_MONOMER or MetaCyc_GHJU_2445_MONOMER or MetaCyc_GHJU_2489_MONOMER or MetaCyc_GHJU_3641_MONOMER or MetaCyc_GHJU_3920_MONOMER.
- a 1,3-α-D-glucan ⇌ a 1,3-α-D-glucan + alpha-D-glucose in the intracellular. MNXR19800_i (EC 3.2.1.84), encoded by MetaCyc_GHJU_1650_MONOMER.
- ADP + alpha-D-glucose ⇌ ADP-D-glucose + alpha-D-glucose in the intracellular. MNXR61972_i (EC 2.4.1.21), encoded by MetaCyc_GHJU_284_MONOMER.
- H2O + alpha-D-glucose 1-phosphate(2-) ⇌ D-glucopyranose + phosphate in the intracellular. D-Glucose-1-phosphate phosphohydrolase (EC 3.1.3.10), encoded by MetaCyc_GHJU_4032_MONOMER.
- alpha-maltotriose + glucan ⇌ D-glucopyranose + glucan in the intracellular. MNXR62592_i (EC 2.4.1.25), encoded by MetaCyc_GHJU_318_MONOMER.
- D-glucopyranose ⇌ keto-D-fructose in the intracellular. MNXR61962_i (EC 5.3.1.5), encoded by MetaCyc_GHJU_78_MONOMER.
- H2O + a [protein]-L-histidine + D-fructofuranose 1-phosphate(2-) ⇌ keto-D-fructose + 3'-phospho-L-histidine in the intracellular. MNXR61950_i (EC 2.7.1.69), encoded by MetaCyc_GHJU_769_MONOMER or MetaCyc_GHJU_1633_MONOMER or MetaCyc_GHJU_2062_MONOMER or MetaCyc_GHJU_2194_MONOMER or MetaCyc_GHJU_2371_MONOMER.
- H2O + D-fructofuranose 1-phosphate(2-) ⇌ keto-D-fructose + phosphate in the intracellular. MNXR24215_i (EC 3.1.3.-), encoded by MetaCyc_GHJU_1023_MONOMER.
- sucrose + 3'-phospho-L-histidine ⇌ a [protein]-L-histidine + sugar phosphate in the intracellular. MNXR61610_i (EC 2.7.1.69), encoded by MetaCyc_GHJU_769_MONOMER or MetaCyc_GHJU_1633_MONOMER or MetaCyc_GHJU_2062_MONOMER or MetaCyc_GHJU_2194_MONOMER or MetaCyc_GHJU_2371_MONOMER.
- pyruvate + 3'-phospho-L-histidine ⇌ a [protein]-L-histidine + phosphoenolpyruvate in the intracellular. MNXR61613_i (EC 2.7.3.9), encoded by MetaCyc_GHJU_3254_MONOMER.
- H(+) + a protein N-phospho-L-histidine + ADP ⇌ ATP + a [protein]-L-histidine in the intracellular. MNXR19579_i (EC 2.7.13.3), encoded by MetaCyc_GHJU_98_MONOMER or MetaCyc_GHJU_2624_MONOMER or MetaCyc_GHJU_2772_MONOMER or MetaCyc_GHJU_2817_MONOMER or MetaCyc_GHJU_3194_MONOMER or MetaCyc_GHJU_3256_MONOMER or MetaCyc_GHJU_280_MONOMER or MetaCyc_GHJU_975_MONOMER or MetaCyc_GHJU_1066_MONOMER or MetaCyc_GHJU_1807_MONOMER or MetaCyc_GHJU_2400_MONOMER or MetaCyc_GHJU_2528_MONOMER.
- 3'-phospho-L-histidine + alpha-lactose ⇌ lactose 6-phosphate + a [protein]-L-histidine in the intracellular. MNXR62005_i (EC 2.7.1.69), encoded by MetaCyc_GHJU_769_MONOMER or MetaCyc_GHJU_1633_MONOMER or MetaCyc_GHJU_2062_MONOMER or MetaCyc_GHJU_2194_MONOMER or MetaCyc_GHJU_2371_MONOMER.
- H2O + sugar phosphate ⇌ sucrose + phosphate in the intracellular. Sugar-phosphate phosphohydrolase (EC 3.1.3.23), encoded by MetaCyc_GHJU_4019_MONOMER.
- beta-D-glucose 1-phosphate(2-) ⇌ alpha-D-glucose 1-phosphate(2-) in the intracellular. MNXR37313_i, no gene assigned.
- H2O + alpha-lactose ⇌ beta-D-glucose + beta-D-galactose in the intracellular. MNXR61892_i (EC 3.2.1.108, 3.2.1.23), encoded by MetaCyc_GHJU_1292_MONOMER.
- H2O + a beta-D-galactoside ⇌ beta-D-galactose + a non galactosylated galactose acceptor in the intracellular. MNXR61701_i (EC 3.2.1.23), encoded by MetaCyc_GHJU_1292_MONOMER.
- beta-D-galactose ⇌ alpha-D-galactose in the intracellular. MNXR8754_i (EC 5.1.3.3, 5.1.3.-), encoded by MetaCyc_GHJU_2015_MONOMER or MetaCyc_GHJU_1200_MONOMER.
- H(+) + alpha-D-galactose 1-phosphate(2-) + ADP ⇌ ATP + alpha-D-galactose in the intracellular. MNXR20373_i (EC 2.7.1.6), encoded by MetaCyc_GHJU_1201_MONOMER.
- (6S)-5,6,7,8-tetrahydrofolate + N-formylmethionyl-tRNA(fMet) ⇌ 10-formyltetrahydrofolate(2-) + L-methionyl-tRNA(fMet) in the intracellular. MNXR62026_i (EC 2.1.2.9), encoded by MetaCyc_GHJU_441_MONOMER.
- H(+) + CoA + dTDP-4-acetamido-4,6-dideoxy-D-galactose ⇌ dTDP-4-amino-4,6-dideoxy-D-galactose + acetyl-CoA(4-) in the intracellular. TDPFUCACTRANS-RXN.c (EC 2.3.1.-, 2.3.1.210), encoded by MetaCyc_GHJU_207_MONOMER.
- acetoacetate + L-3-aminobutanoyl-CoA(3-) ⇌ acetyl-CoA(4-) + (5S)-5-amino-3-oxohexanoic acid zwitterion in the intracellular. MNXR20687_i, encoded by MetaCyc_GHJU_1403_MONOMER.
- H(+) + CoA + N-acetylphosphinatothricinate(2-) ⇌ acetyl-CoA(4-) + phosphinothricin(1-) in the intracellular. acetyl-CoA:phosphinothricin N-acetyltransferase (EC 2.3.1.183), encoded by MetaCyc_GHJU_2990_MONOMER.
- acetoacetate + butanoyl-CoA ⇌ butyrate + acetoacetyl-CoA in the intracellular. MNXR61623_i (EC 2.8.3.9), encoded by MetaCyc_GHJU_1405_MONOMER.
- H(+) + succinate(2-) + Iminoaspartate ⇌ L-aspartate(1-) + fumarate(2-) in the intracellular. MNXR55084_i (EC 1.4.3.-, 1.4.3.16), encoded by MetaCyc_GHJU_2839_MONOMER.
- an L-amino acid + L-aspartate(1-) ⇌ a dipetide with aspartate at N-terminal + H2O in the intracellular. MNXR36924_i (EC 3.4.13.21), encoded by MetaCyc_GHJU_261_MONOMER.
- H(+) + canavaninosuccinate + diphosphate(3-) + AMP ⇌ O-ureidohomoserine + ATP + L-aspartate(1-) in the intracellular. MNXR20784_i (EC 6.3.4.5), encoded by MetaCyc_GHJU_86_MONOMER.
- carbamoyl phosphate(2-) + L-canaline ⇌ O-ureidohomoserine + phosphate in the intracellular. MNXR23556_i (EC 2.1.3.-), encoded by MetaCyc_GHJU_3640_MONOMER.
- L-canavanine + fumarate(2-) ⇌ canavaninosuccinate in the intracellular. MNXR22505_i (EC 4.3.2.1), encoded by MetaCyc_GHJU_197_MONOMER or MetaCyc_GHJU_3591_MONOMER.
- 3-oxo monocarboxylic acid + succinyl-CoA ⇌ 3-oxo-fatty acyl-CoA(4-) + succinate(2-) in the intracellular. MNXR61630_i (EC 2.8.3.5), encoded by MetaCyc_GHJU_1406_MONOMER.
- ADP + phosphate + succinyl-CoA ⇌ CoA + succinate(2-) + ATP in the intracellular. MNXR64187_i (EC 6.2.1.5), encoded by MetaCyc_GHJU_1176_MONOMER or MetaCyc_GHJU_1177_MONOMER.
- succinate(2-) + oxalyl-CoA(5-) ⇌ oxalate(2-) + succinyl-CoA in the intracellular. MNXR62056_i (EC 2.8.3.2), no gene assigned.
- H2O + (S)-2,3,4,5-tetrahydrodipicolinate(2-) + succinyl-CoA ⇌ CoA + L-2-succinylamino-6-oxoheptanedioate(3-) in the intracellular. MNXR64196_i (EC 2.3.1.117), encoded by MetaCyc_GHJU_2665_MONOMER or MetaCyc_GHJU_3043_MONOMER.
- acyl-[acyl-carrier protein] + a reduced flavodoxin + dioxygen ⇌ a 7-hydroxy-long-chain acyl-[acp]: + an oxidized flavodoxin + H2O in the intracellular. RXN-13835, no gene assigned.
- a 7,8-dihydroxy-long-chain acyl-[acp]: + dioxygen + a reduced flavodoxin ⇌ 7-oxoheptanoyl-[acyl-carrier-protein]: + an n-alkanal + 2 H2O + an oxidized flavodoxin in the intracellular. RXN-13991, no gene assigned.
- acyl-[acyl-carrier protein] + 2 a reduced flavodoxin + 3 dioxygen ⇌ a pimelyl-[acp] + an n-alkanal + 2 an oxidized flavodoxin + 3 H2O + H(+) in the intracellular. RXN-13834, no gene assigned.
- a 7-hydroxy-long-chain acyl-[acp]: + a reduced flavodoxin + dioxygen ⇌ a 7,8-dihydroxy-long-chain acyl-[acp]: + an oxidized flavodoxin + H2O in the intracellular. RXN-13836, no gene assigned.
- diphosphate(3-) + a malonate decarboxylase holo-[acyl-carrier-protein] ⇌ a malonate decarboxylase apo-[acyl-carrier protein] + 2'-(5''-triphosphoribosyl)-3'-dephospho-CoA in the intracellular. MNXR23630_i (EC 2.7.7.66), encoded by MetaCyc_GHJU_1271_MONOMER.